One subsystem of Path2Models BMID000000140871, a genome-scale metabolic model of Archaeoglobus fulgidus (strain ATCC 49558 / VC-16 / DSM 4304 / JCM 9628 / NBRC 100126): 13 reactions and 26 genes.
The model assigns no subsystems; reactions are grouped by the KEGG pathway of their KEGG reaction, so a group may be only a fragment of its pathway. Arrows are two-way because the pipeline did not curate directions.

reaction | equation | compartment | EC | gene rule | PMID
(S)-malate:NAD+ oxidoreductase | H(+) + NADH(2-) + oxaloacetate <-> NAD(+) + (S)-malate | intracellular | 1.1.1.299, 1.1.1.37, 1.1.1.38 | mdh or MetaCyc_GJBC_1762_MONOMER | -
Acetyl-CoA:acetyl-CoA C-acetyltransferase | CoA + acetoacetyl-CoA(4-) <-> 2 acetyl-CoA(4-) | intracellular | 2.3.1.16, 2.3.1.9 | AF_RS00080 or AF_RS00655 or AF_RS01430 or AF_RS02225 or AF_RS04900 or AF_RS05210 or AF_RS12185 | -
acetyl-CoA:oxaloacetate C-acetyltransferase (thioester-hydrolysing) | H2O + acetyl-CoA(4-) + oxaloacetate <-> H(+) + CoA + citrate | intracellular | 2.3.3.1, 2.3.3.3, 4.1.3.7 | AF_RS06770 or MetaCyc_GJBC_1370_MONOMER | -
citrate hydro-lyase (cis-aconitate-forming) | H2O + cis-aconitate(3-) <-> citrate | intracellular | 4.2.1.3, 4.2.1.4 | MetaCyc_GJBC_2000_MONOMER | -
L-Glutamate:ammonia ligase (ADP-forming) | H(+) + L-glutamine zwitterion + ADP + phosphate <-> NH4(+) + ATP + L-glutamate | intracellular | 6.3.1.2 | glnA or MetaCyc_GJBC_971_MONOMER | -
L-glutamate:ferredoxin oxidoreductase (transaminating) | 2 H(+) + 2 reduced ferredoxin + 2-oxoglutarate + L-glutamine zwitterion <-> 2 oxidized ferredoxin + 2 L-glutamate | intracellular | 1.4.7.1 | MetaCyc_GJBC_975_MONOMER | -
(R)-Methylmalonyl-CoA CoA-carbonylmutase | succinyl-CoA(5-) <-> (R)-methylmalonyl-CoA(5-) | intracellular | 5.4.99.2 | AF_RS06505 or AF_RS06510 or AF_RS11150 or AF_RS11170 | -
D-Ribulose 1,5-bisphosphate oxygenase | 2 H(+) + 3-phospho-D-glycerate + 2-phosphonatoglycolate(3-) <-> D-ribulose 1,5-bisphosphate(4-) + dioxygen | intracellular | 4.1.1.-, 4.1.1.39 | rbcL or MetaCyc_GJBC_1622_MONOMER | -
(3R)-3-Hydroxybutanoyl-CoA hydro-lyase | H2O + crotonoyl-CoA(4-) <-> (R)-3-hydroxybutanoyl-CoA(4-) | intracellular | 1.1.1.36, 4.2.1.55 | AF_RS02210 | -
2-Phosphoglycolate phosphohydrolase | H2O + 2-phosphonatoglycolate(3-) <-> glycolate + phosphate | intracellular | 3.1.3.18 | MetaCyc_GJBC_456_MONOMER | -
glycolate:acceptor 2-oxidoreductase | AH2 + glyoxylate <-> glycolate + an oxidized electron acceptor | intracellular | 1.1.99.14 | MetaCyc_GJBC_826_MONOMER | -
5,10-Methylenetetrahydrofolate:glycine hydroxymethyltransferase | (6R)-5,10-methylenetetrahydrofolate + H2O + glycine <-> L-serine + (6S)-5,6,7,8-tetrahydrofolate | intracellular | 2.1.2.1 | glyA or MetaCyc_GJBC_870_MONOMER | -
L-Serine:glyoxylate aminotransferase | L-serine + glyoxylate <-> glycine + 3-hydroxypyruvate | intracellular | 2.6.1.45 | glyA | -

Subsystem: Glyoxylate and dicarboxylate metabolism